One subsystem of iML1515_TRBA (SchubertP/DeleteriousGenes), a genome-scale metabolic model of Escherichia coli str. K-12 substr. MG1655: 3761 reactions and 1466 genes (part 8 of 29).
The model file names no subsystems; reactions are grouped by the subsystem or pathway that their identifiers have in BiGG, VMH, KEGG or MetaCyc, so a group may be only a fragment of its pathway.

911. METGLCURtex_iso1_enzyme concentration (µmol)
   3 macromolecule b0241 (P02932) [outer membrane] + 110.88 rev efficiency METGLCURtex_iso1_enzyme [cytosol] -> 1.053 compartment density for om [outer membrane] + 1.053 compartment density for cell [cell]
   Genes: phoE [b0241]

912. ASO3tex_iso4_enzyme concentration (µmol)
   3 macromolecule b2215 (P06996) [outer membrane] + 435.6 rev efficiency ASO3tex_iso4_enzyme [cytosol] -> 1.101 compartment density for om [outer membrane] + 1.101 compartment density for cell [cell]
   Genes: ompC [b2215]

913. GDPMNH_enzyme concentration (µmol)
   2 macromolecule b2051 (P32056) [cytosol] + 8.45856 fwd efficiency GDPMNH_enzyme [cytosol] -> 0.318 compartment density for c [cytosol] + 0.318 compartment density for cell [cell]
   Genes: gmm [b2051]

914. RNTR1c2_iso2_enzyme concentration (µmol)
   2 macromolecule b4238 (P28903) [cytosol] + 4.61261 fwd efficiency RNTR1c2_iso2_enzyme [cytosol] -> 1.424 compartment density for c [cytosol] + 1.424 compartment density for cell [cell]
   Genes: nrdD [b4238]

915. UDCPDPpp_iso3_enzyme concentration (µmol)
   macromolecule b3057 (P60932) [cytosol] + 43.7501 fwd efficiency UDCPDPpp_iso3_enzyme [cytosol] -> 0.273 compartment density for c [cytosol] + 0.273 compartment density for cell [cell]
   Genes: bacA [b3057]

916. GARFT_enzyme concentration (µmol)
   macromolecule b2500 (P08179) [cytosol] + 109.518 fwd efficiency GARFT_enzyme [cytosol] + 98.5666 rev efficiency GARFT_enzyme [cytosol] -> 0.212 compartment density for c [cytosol] + 0.212 compartment density for cell [cell]
   Genes: purN [b2500]

917. DHFR_enzyme concentration (µmol)
   macromolecule b0048 (P0ABQ4) [cytosol] + 13.5998 fwd efficiency DHFR_enzyme [cytosol] + 12.2398 rev efficiency DHFR_enzyme [cytosol] -> 0.159 compartment density for c [cytosol] + 0.159 compartment density for cell [cell]
   Genes: folA [b0048]

918. MALDtex_iso2_enzyme concentration (µmol)
   3 macromolecule b0929 (P02931) [outer membrane] + 435.6 fwd efficiency MALDtex_iso2_enzyme [cytosol] + 435.6 rev efficiency MALDtex_iso2_enzyme [cytosol] -> 1.086 compartment density for om [outer membrane] + 1.086 compartment density for cell [cell]
   Genes: ompF [b0929]

919. GNP_iso2_enzyme concentration (µmol)
   macromolecule b3715 (P31467) [cytosol] + 17.424 fwd efficiency GNP_iso2_enzyme [cytosol] -> 0.221 compartment density for c [cytosol] + 0.221 compartment density for cell [cell]
   Genes: yieH [b3715]

920. ACPPAT180_enzyme concentration (µmol)
   macromolecule b1090 (P27247) [cytosol] + 50.688 fwd efficiency ACPPAT180_enzyme [cytosol] -> 0.356 compartment density for c [cytosol] + 0.356 compartment density for cell [cell]
   Genes: plsX [b1090]

921. UAGCVT_enzyme concentration (µmol)
   macromolecule b3189 (P0A749) [cytosol] + 6.38081 fwd efficiency UAGCVT_enzyme [cytosol] -> 0.419 compartment density for c [cytosol] + 0.419 compartment density for cell [cell]
   Genes: murA [b3189]

922. UPP3MT_enzyme concentration (µmol)
   2 macromolecule b3368 (P0AEA8) [cytosol] + 2.88288 fwd efficiency UPP3MT_enzyme [cytosol] -> 0.914 compartment density for c [cytosol] + 0.914 compartment density for cell [cell]
   Genes: cysG [b3368]

923. GLYBt2pp_iso2_enzyme concentration (µmol)
   2 macromolecule b4111 (P0C0L7) [inner membrane] + 15.84 fwd efficiency GLYBt2pp_iso2_enzyme [cytosol] -> compartment density for im [inner membrane] + compartment density for cell [cell]
   Genes: proP [b4111]

924. DOPAtex_iso4_enzyme concentration (µmol)
   3 macromolecule b2215 (P06996) [outer membrane] + 435.6 fwd efficiency DOPAtex_iso4_enzyme [cytosol] + 435.6 rev efficiency DOPAtex_iso4_enzyme [cytosol] -> 1.101 compartment density for om [outer membrane] + 1.101 compartment density for cell [cell]
   Genes: ompC [b2215]

925. FACOAL120t2pp_iso2_enzyme concentration (µmol)
   2 macromolecule b1805 (P69451) [inner membrane] + 15.84 fwd efficiency FACOAL120t2pp_iso2_enzyme [cytosol] -> 1.122 compartment density for im [inner membrane] + 1.122 compartment density for cell [cell]
   Genes: fadD [b1805]

926. CPL_enzyme concentration (µmol)
   macromolecule b4098 (P16688) [cytosol] + 9.85248 fwd efficiency CPL_enzyme [cytosol] -> 0.281 compartment density for c [cytosol] + 0.281 compartment density for cell [cell]
   Genes: phnJ [b4098]

927. O16AP1pp_enzyme concentration (µmol)
   macromolecule b2027 (P76372) [periplasm] + macromolecule b2035 (P37748) [periplasm] + 11.9592 fwd efficiency O16AP1pp_enzyme [cytosol] -> 0.714 compartment density for p [periplasm] + 0.714 compartment density for cell [cell]
   Genes: wzzB [b2027] and wbbH [b2035]

928. FMNtex_iso1_enzyme concentration (µmol)
   3 macromolecule b0241 (P02932) [outer membrane] + 110.88 fwd efficiency FMNtex_iso1_enzyme [cytosol] + 110.88 rev efficiency FMNtex_iso1_enzyme [cytosol] -> 1.053 compartment density for om [outer membrane] + 1.053 compartment density for cell [cell]
   Genes: phoE [b0241]

929. ACGAM1Ptex_iso1_enzyme concentration (µmol)
   3 macromolecule b0241 (P02932) [outer membrane] + 110.88 fwd efficiency ACGAM1Ptex_iso1_enzyme [cytosol] + 110.88 rev efficiency ACGAM1Ptex_iso1_enzyme [cytosol] -> 1.053 compartment density for om [outer membrane] + 1.053 compartment density for cell [cell]
   Genes: phoE [b0241]

930. GMPtex_iso1_enzyme concentration (µmol)
   3 macromolecule b0241 (P02932) [outer membrane] + 110.88 fwd efficiency GMPtex_iso1_enzyme [cytosol] + 110.88 rev efficiency GMPtex_iso1_enzyme [cytosol] -> 1.053 compartment density for om [outer membrane] + 1.053 compartment density for cell [cell]
   Genes: phoE [b0241]

931. FUMt1pp_enzyme concentration (µmol)
   macromolecule b1206 (P0AFR2) [inner membrane] + 15.84 fwd efficiency FUMt1pp_enzyme [cytosol] + 15.84 rev efficiency FUMt1pp_enzyme [cytosol] -> 0.559 compartment density for im [inner membrane] + 0.559 compartment density for cell [cell]
   Genes: dauA [b1206]

932. GLUNpp_enzyme concentration (µmol)
   4 macromolecule b2957 (P00805) [periplasm] + 155.929 fwd efficiency GLUNpp_enzyme [cytosol] -> 1.392 compartment density for p [periplasm] + 1.392 compartment density for cell [cell]
   Genes: ansB [b2957]

933. VPAMTr_enzyme concentration (µmol)
   macromolecule b3572 (P09053) [cytosol] + 50.4187 fwd efficiency VPAMTr_enzyme [cytosol] + 50.4187 rev efficiency VPAMTr_enzyme [cytosol] -> 0.417 compartment density for c [cytosol] + 0.417 compartment density for cell [cell]
   Genes: avtA [b3572]

934. 2DGULRGy_enzyme concentration (µmol)
   2 macromolecule b3553 (P37666) [cytosol] + 157.703 fwd efficiency 2DGULRGy_enzyme [cytosol] -> 0.648 compartment density for c [cytosol] + 0.648 compartment density for cell [cell]
   Genes: ghrB [b3553]

935. MAN6Pt6_2pp_enzyme concentration (µmol)
   macromolecule b3666 (P0AGC0) [inner membrane] + 15.84 fwd efficiency MAN6Pt6_2pp_enzyme [cytosol] -> 0.463 compartment density for im [inner membrane] + 0.463 compartment density for cell [cell]
   Genes: uhpT [b3666]

936. LPLIPAL1G120pp_enzyme concentration (µmol)
   4 macromolecule b0494 (P0ADA1) [periplasm] + 589.375 fwd efficiency LPLIPAL1G120pp_enzyme [cytosol] -> 0.832 compartment density for p [periplasm] + 0.832 compartment density for cell [cell]
   Genes: tesA [b0494]

937. 3HAD141_iso2_enzyme concentration (µmol)
   2 macromolecule b0954 (P0A6Q3) [cytosol] + 126.628 fwd efficiency 3HAD141_iso2_enzyme [cytosol] -> 0.344 compartment density for c [cytosol] + 0.344 compartment density for cell [cell]
   Genes: fabA [b0954]

938. DXYLONtex_iso1_enzyme concentration (µmol)
   3 macromolecule b0929 (P02931) [outer membrane] + 435.6 fwd efficiency DXYLONtex_iso1_enzyme [cytosol] + 435.6 rev efficiency DXYLONtex_iso1_enzyme [cytosol] -> 1.086 compartment density for om [outer membrane] + 1.086 compartment density for cell [cell]
   Genes: ompF [b0929]

939. UDPACGALtex_iso1_enzyme concentration (µmol)
   3 macromolecule b0241 (P02932) [outer membrane] + 110.88 fwd efficiency UDPACGALtex_iso1_enzyme [cytosol] + 110.88 rev efficiency UDPACGALtex_iso1_enzyme [cytosol] -> 1.053 compartment density for om [outer membrane] + 1.053 compartment density for cell [cell]
   Genes: phoE [b0241]

940. DHORTS_enzyme concentration (µmol)
   2 macromolecule b1062 (P05020) [cytosol] + 198.223 fwd efficiency DHORTS_enzyme [cytosol] + 22.0248 rev efficiency DHORTS_enzyme [cytosol] -> 0.696 compartment density for c [cytosol] + 0.696 compartment density for cell [cell]
   Genes: pyrC [b1062]

941. MG2tex_iso3_enzyme concentration (µmol)
   macromolecule b1377 (P77747) [outer membrane] + 98.1818 fwd efficiency MG2tex_iso3_enzyme [cytosol] + 47.52 rev efficiency MG2tex_iso3_enzyme [cytosol] -> 0.377 compartment density for om [outer membrane] + 0.377 compartment density for cell [cell]
   Genes: ompN [b1377]

942. NTD11_iso1_enzyme concentration (µmol)
   macromolecule b2744 (P0A840) [cytosol] + 21.3048 fwd efficiency NTD11_iso1_enzyme [cytosol] -> 0.253 compartment density for c [cytosol] + 0.253 compartment density for cell [cell]
   Genes: umpG [b2744]

943. GLNtex_iso1_enzyme concentration (µmol)
   3 macromolecule b0241 (P02932) [outer membrane] + 110.88 fwd efficiency GLNtex_iso1_enzyme [cytosol] + 110.88 rev efficiency GLNtex_iso1_enzyme [cytosol] -> 1.053 compartment density for om [outer membrane] + 1.053 compartment density for cell [cell]
   Genes: phoE [b0241]

944. FACOAL181t2pp_iso2_enzyme concentration (µmol)
   2 macromolecule b1805 (P69451) [inner membrane] + 15.84 fwd efficiency FACOAL181t2pp_iso2_enzyme [cytosol] -> 1.122 compartment density for im [inner membrane] + 1.122 compartment density for cell [cell]
   Genes: fadD [b1805]

945. PGPP181_iso1_enzyme concentration (µmol)
   macromolecule b0418 (P18200) [periplasm] + 19.4674 fwd efficiency PGPP181_iso1_enzyme [cytosol] -> 0.172 compartment density for p [periplasm] + 0.172 compartment density for cell [cell]
   Genes: pgpA [b0418]

946. D_LACt2pp_iso1_enzyme concentration (µmol)
   macromolecule b2975 (Q46839) [inner membrane] + 15.84 fwd efficiency D_LACt2pp_iso1_enzyme [cytosol] + 15.84 rev efficiency D_LACt2pp_iso1_enzyme [cytosol] -> 0.56 compartment density for im [inner membrane] + 0.56 compartment density for cell [cell]
   Genes: glcA [b2975]

947. NTD8_iso4_enzyme concentration (µmol)
   macromolecule b3399 (P64636) [cytosol] + 22.2552 fwd efficiency NTD8_iso4_enzyme [cytosol] -> 0.222 compartment density for c [cytosol] + 0.222 compartment density for cell [cell]
   Genes: yrfG [b3399]

948. PUNP5_iso2_enzyme concentration (µmol)
   6 macromolecule b4384 (P0ABP8) [cytosol] + 267.348 fwd efficiency PUNP5_iso2_enzyme [cytosol] + 267.348 rev efficiency PUNP5_iso2_enzyme [cytosol] -> 1.434 compartment density for c [cytosol] + 1.434 compartment density for cell [cell]
   Genes: deoD [b4384]

949. SUCASPtpp_iso2_enzyme concentration (µmol)
   macromolecule b4123 (P0ABN9) [inner membrane] + 15.84 fwd efficiency SUCASPtpp_iso2_enzyme [cytosol] + 15.84 rev efficiency SUCASPtpp_iso2_enzyme [cytosol] -> 0.446 compartment density for im [inner membrane] + 0.446 compartment density for cell [cell]
   Genes: dcuB [b4123]

950. PLIPA2G181pp_enzyme concentration (µmol)
   2 macromolecule b3821 (P0A921) [periplasm] + 232.373 fwd efficiency PLIPA2G181pp_enzyme [cytosol] -> 0.578 compartment density for p [periplasm] + 0.578 compartment density for cell [cell]
   Genes: pldA [b3821]

951. NTPP7_iso2_enzyme concentration (µmol)
   2 macromolecule b2781 (P0AEY3) [cytosol] + 19.2298 fwd efficiency NTPP7_iso2_enzyme [cytosol] -> 0.526 compartment density for c [cytosol] + 0.526 compartment density for cell [cell]
   Genes: mazG [b2781]

952. ALR4x_enzyme concentration (µmol)
   8 macromolecule b3945 (P0A9S5) [cytosol] + 135.21 fwd efficiency ALR4x_enzyme [cytosol] -> 2.936 compartment density for c [cytosol] + 2.936 compartment density for cell [cell]
   Genes: gldA [b3945]

953. PLIPA1A140pp_enzyme concentration (µmol)
   2 macromolecule b3821 (P0A921) [periplasm] + 232.373 fwd efficiency PLIPA1A140pp_enzyme [cytosol] -> 0.578 compartment density for p [periplasm] + 0.578 compartment density for cell [cell]
   Genes: pldA [b3821]

954. COBALT2tex_iso1_enzyme concentration (µmol)
   3 macromolecule b0241 (P02932) [outer membrane] + 229.091 fwd efficiency COBALT2tex_iso1_enzyme [cytosol] + 110.88 rev efficiency COBALT2tex_iso1_enzyme [cytosol] -> 1.053 compartment density for om [outer membrane] + 1.053 compartment density for cell [cell]
   Genes: phoE [b0241]

955. TCYNTtex_iso2_enzyme concentration (µmol)
   3 macromolecule b0929 (P02931) [outer membrane] + 435.6 fwd efficiency TCYNTtex_iso2_enzyme [cytosol] + 435.6 rev efficiency TCYNTtex_iso2_enzyme [cytosol] -> 1.086 compartment density for om [outer membrane] + 1.086 compartment density for cell [cell]
   Genes: ompF [b0929]

956. DMSOR1_iso1_enzyme concentration (µmol)
   macromolecule b0894 (P18775) [cytosol] + macromolecule b0895 (P18776) [cytosol] + macromolecule b0896 (P18777) [cytosol] + 37.0181 fwd efficiency DMSOR1_iso1_enzyme [cytosol] -> 1.306 compartment density for c [cytosol] + 1.306 compartment density for cell [cell]
   Genes: dmsA [b0894] and dmsB [b0895] and dmsC [b0896]

957. CO2tex_iso3_enzyme concentration (µmol)
   macromolecule b1377 (P77747) [outer membrane] + 47.52 fwd efficiency CO2tex_iso3_enzyme [cytosol] + 47.52 rev efficiency CO2tex_iso3_enzyme [cytosol] -> 0.377 compartment density for om [outer membrane] + 0.377 compartment density for cell [cell]
   Genes: ompN [b1377]

958. ASO3t8pp_enzyme concentration (µmol)
   2 macromolecule b3502 (P0AB93) [inner membrane] + 15.84 fwd efficiency ASO3t8pp_enzyme [cytosol] -> 0.858 compartment density for im [inner membrane] + 0.858 compartment density for cell [cell]
   Genes: arsB [b3502]

959. DDGALK_enzyme concentration (µmol)
   macromolecule b3693 (P31459) [cytosol] + 24.2352 fwd efficiency DDGALK_enzyme [cytosol] -> 0.292 compartment density for c [cytosol] + 0.292 compartment density for cell [cell]
   Genes: dgoK [b3693]

960. MALTTTRtexi_enzyme concentration (µmol)
   3 macromolecule b4036 (P02943) [outer membrane] -> 1.338 compartment density for om [outer membrane] + 1.338 compartment density for cell [cell]
   Genes: lamB [b4036]

961. GLUTRR_enzyme concentration (µmol)
   2 macromolecule b1210 (P0A6X1) [cytosol] + 154.218 fwd efficiency GLUTRR_enzyme [cytosol] -> 0.836 compartment density for c [cytosol] + 0.836 compartment density for cell [cell]
   Genes: hemA [b1210]

962. GLYC3Pabcpp_enzyme concentration (µmol)
   2 macromolecule b3450 (P10907) [inner membrane] + macromolecule b3451 (P10906) [inner membrane] + macromolecule b3452 (P10905) [inner membrane] + 50 macromolecule b3453 (P0AG80) [inner membrane] + 39.6 fwd efficiency GLYC3Pabcpp_enzyme [cytosol] -> 23.188 compartment density for im [inner membrane] + 23.188 compartment density for cell [cell]
   Genes: ugpC [b3450] and ugpE [b3451] and ugpA [b3452] and ugpB [b3453]

963. PGP141abcpp_enzyme concentration (µmol)
   2 macromolecule b0914 (P60752) [inner membrane] + 39.6 fwd efficiency PGP141abcpp_enzyme [cytosol] -> 1.164 compartment density for im [inner membrane] + 1.164 compartment density for cell [cell]
   Genes: msbA [b0914]

964. AGM3PApp_iso4_enzyme concentration (µmol)
   macromolecule b4169 (P26365) [periplasm] + 13.8125 fwd efficiency AGM3PApp_iso4_enzyme [cytosol] -> 0.445 compartment density for p [periplasm] + 0.445 compartment density for cell [cell]
   Genes: amiB [b4169]

965. VALt3pp_iso1_enzyme concentration (µmol)
   macromolecule b2682 (P76630) [inner membrane] + macromolecule b2683 (P43667) [inner membrane] + 15.84 fwd efficiency VALt3pp_iso1_enzyme [cytosol] -> 0.356 compartment density for im [inner membrane] + 0.356 compartment density for cell [cell]
   Genes: ygaZ [b2682] and ygaH [b2683]

966. LALALGLUtex_iso2_enzyme concentration (µmol)
   3 macromolecule b0929 (P02931) [outer membrane] + 435.6 fwd efficiency LALALGLUtex_iso2_enzyme [cytosol] + 435.6 rev efficiency LALALGLUtex_iso2_enzyme [cytosol] -> 1.086 compartment density for om [outer membrane] + 1.086 compartment density for cell [cell]
   Genes: ompF [b0929]

967. TSULtex_iso3_enzyme concentration (µmol)
   macromolecule b1377 (P77747) [outer membrane] + 47.52 fwd efficiency TSULtex_iso3_enzyme [cytosol] + 47.52 rev efficiency TSULtex_iso3_enzyme [cytosol] -> 0.377 compartment density for om [outer membrane] + 0.377 compartment density for cell [cell]
   Genes: ompN [b1377]

968. RMI_enzyme concentration (µmol)
   4 macromolecule b3903 (P32170) [cytosol] + 41.0573 fwd efficiency RMI_enzyme [cytosol] + 41.0573 rev efficiency RMI_enzyme [cytosol] -> 1.676 compartment density for c [cytosol] + 1.676 compartment density for cell [cell]
   Genes: rhaA [b3903]

969. TRPtex_iso1_enzyme concentration (µmol)
   3 macromolecule b0241 (P02932) [outer membrane] + 110.88 fwd efficiency TRPtex_iso1_enzyme [cytosol] + 110.88 rev efficiency TRPtex_iso1_enzyme [cytosol] -> 1.053 compartment density for om [outer membrane] + 1.053 compartment density for cell [cell]
   Genes: phoE [b0241]

970. CMPtex_iso4_enzyme concentration (µmol)
   3 macromolecule b2215 (P06996) [outer membrane] + 435.6 fwd efficiency CMPtex_iso4_enzyme [cytosol] + 435.6 rev efficiency CMPtex_iso4_enzyme [cytosol] -> 1.101 compartment density for om [outer membrane] + 1.101 compartment density for cell [cell]
   Genes: ompC [b2215]

971. TAURtex_iso2_enzyme concentration (µmol)
   3 macromolecule b0929 (P02931) [outer membrane] + 586.08 fwd efficiency TAURtex_iso2_enzyme [cytosol] + 586.08 rev efficiency TAURtex_iso2_enzyme [cytosol] -> 1.086 compartment density for om [outer membrane] + 1.086 compartment density for cell [cell]
   Genes: ompF [b0929]

972. ACOTA_iso4_enzyme concentration (µmol)
   2 macromolecule b3359 (P18335) [cytosol] + 11.589 fwd efficiency ACOTA_iso4_enzyme [cytosol] + 22.5387 rev efficiency ACOTA_iso4_enzyme [cytosol] -> 0.812 compartment density for c [cytosol] + 0.812 compartment density for cell [cell]
   Genes: argD [b3359]

973. NH4tex_iso3_enzyme concentration (µmol)
   macromolecule b1377 (P77747) [outer membrane] + 47.52 fwd efficiency NH4tex_iso3_enzyme [cytosol] + 47.52 rev efficiency NH4tex_iso3_enzyme [cytosol] -> 0.377 compartment density for om [outer membrane] + 0.377 compartment density for cell [cell]
   Genes: ompN [b1377]

974. INStex_enzyme concentration (µmol)
   macromolecule b0411 (P0A927) [outer membrane] + 15.84 rev efficiency INStex_enzyme [cytosol] -> 0.294 compartment density for om [outer membrane] + 0.294 compartment density for cell [cell]
   Genes: tsx [b0411]

975. HCINNMtex_iso4_enzyme concentration (µmol)
   3 macromolecule b2215 (P06996) [outer membrane] + 435.6 fwd efficiency HCINNMtex_iso4_enzyme [cytosol] + 435.6 rev efficiency HCINNMtex_iso4_enzyme [cytosol] -> 1.101 compartment density for om [outer membrane] + 1.101 compartment density for cell [cell]
   Genes: ompC [b2215]

976. MLDCP2App_iso2_enzyme concentration (µmol)
   macromolecule b0925 (P22525) [periplasm] + 56.2954 fwd efficiency MLDCP2App_iso2_enzyme [cytosol] -> 0.615 compartment density for p [periplasm] + 0.615 compartment density for cell [cell]
   Genes: ldtD [b0925]

977. MTHFD_enzyme concentration (µmol)
   2 macromolecule b0529 (P24186) [cytosol] + 282.336 fwd efficiency MTHFD_enzyme [cytosol] + 254.102 rev efficiency MTHFD_enzyme [cytosol] -> 0.576 compartment density for c [cytosol] + 0.576 compartment density for cell [cell]
   Genes: folD [b0529]

978. 4HTHRA_enzyme concentration (µmol)
   4 macromolecule b0870 (P75823) [cytosol] + 93.0758 fwd efficiency 4HTHRA_enzyme [cytosol] + 0.0930758 rev efficiency 4HTHRA_enzyme [cytosol] -> 1.332 compartment density for c [cytosol] + 1.332 compartment density for cell [cell]
   Genes: ltaE [b0870]

979. F6PA_iso1_enzyme concentration (µmol)
   10 macromolecule b0825 (P78055) [cytosol] + 305.87 fwd efficiency F6PA_iso1_enzyme [cytosol] + 305.87 rev efficiency F6PA_iso1_enzyme [cytosol] -> 2.2 compartment density for c [cytosol] + 2.2 compartment density for cell [cell]
   Genes: fsaA [b0825]

980. CRNCAR_enzyme concentration (µmol)
   macromolecule b0036 (P31551) [cytosol] + 12.9888 fwd efficiency CRNCAR_enzyme [cytosol] + 12.9888 rev efficiency CRNCAR_enzyme [cytosol] -> 0.261 compartment density for c [cytosol] + 0.261 compartment density for cell [cell]
   Genes: caiD [b0036]

981. ASPtex_iso1_enzyme concentration (µmol)
   3 macromolecule b0241 (P02932) [outer membrane] + 110.88 fwd efficiency ASPtex_iso1_enzyme [cytosol] + 110.88 rev efficiency ASPtex_iso1_enzyme [cytosol] -> 1.053 compartment density for om [outer membrane] + 1.053 compartment density for cell [cell]
   Genes: phoE [b0241]

982. GUAPRT_iso2_enzyme concentration (µmol)
   4 macromolecule b0238 (P0A9M5) [cytosol] + 81.5443 fwd efficiency GUAPRT_iso2_enzyme [cytosol] -> 0.608 compartment density for c [cytosol] + 0.608 compartment density for cell [cell]
   Genes: gpt [b0238]

983. MDDCP1pp_iso5_enzyme concentration (µmol)
   macromolecule b2430 (P77619) [periplasm] + 25.7875 fwd efficiency MDDCP1pp_iso5_enzyme [cytosol] -> 0.434 compartment density for p [periplasm] + 0.434 compartment density for cell [cell]
   Genes: yfeW [b2430]

984. NDPK5_iso2_enzyme concentration (µmol)
   4 macromolecule b2518 (P0A763) [cytosol] + 75.1649 fwd efficiency NDPK5_iso2_enzyme [cytosol] + 67.6485 rev efficiency NDPK5_iso2_enzyme [cytosol] -> 0.572 compartment density for c [cytosol] + 0.572 compartment density for cell [cell]
   Genes: ndk [b2518]

985. GLCRtex_iso3_enzyme concentration (µmol)
   macromolecule b1377 (P77747) [outer membrane] + 47.52 fwd efficiency GLCRtex_iso3_enzyme [cytosol] + 47.52 rev efficiency GLCRtex_iso3_enzyme [cytosol] -> 0.377 compartment density for om [outer membrane] + 0.377 compartment density for cell [cell]
   Genes: ompN [b1377]

986. MALTptspp_enzyme concentration (µmol)
   macromolecule b1621 (P19642) [inner membrane] + 9 macromolecule b2415 (P0AA04) [cytosol] + 4 macromolecule b2416 (P08839) [cytosol] + 12 macromolecule b2417 (P69783) [inner membrane] + 158.4 fwd efficiency MALTptspp_enzyme [cytosol] -> 2.558 compartment density for im [inner membrane] + 5.623 compartment density for cell [cell] + 3.065 compartment density for c [cytosol]
   Genes: malX [b1621] and ptsH [b2415] and ptsI [b2416] and crr [b2417]

987. CAt6pp_enzyme concentration (µmol)
   macromolecule b3196 (P45394) [inner membrane] + 15.84 fwd efficiency CAt6pp_enzyme [cytosol] + 15.84 rev efficiency CAt6pp_enzyme [cytosol] -> 0.325 compartment density for im [inner membrane] + 0.325 compartment density for cell [cell]
   Genes: yrbG [b3196]

988. DTMPtex_iso4_enzyme concentration (µmol)
   3 macromolecule b2215 (P06996) [outer membrane] + 435.6 fwd efficiency DTMPtex_iso4_enzyme [cytosol] + 435.6 rev efficiency DTMPtex_iso4_enzyme [cytosol] -> 1.101 compartment density for om [outer membrane] + 1.101 compartment density for cell [cell]
   Genes: ompC [b2215]

989. MDDEP4pp_iso4_enzyme concentration (µmol)
   macromolecule b2134 (P0AFI5) [periplasm] + 14.256 fwd efficiency MDDEP4pp_iso4_enzyme [cytosol] -> 0.31 compartment density for p [periplasm] + 0.31 compartment density for cell [cell]
   Genes: pbpG [b2134]

990. NTP11_enzyme concentration (µmol)
   2 macromolecule b4394 (P39411) [cytosol] + 33.7392 fwd efficiency NTP11_enzyme [cytosol] -> 0.34 compartment density for c [cytosol] + 0.34 compartment density for cell [cell]
   Genes: yjjX [b4394]

991. CYANtex_iso1_enzyme concentration (µmol)
   3 macromolecule b0241 (P02932) [outer membrane] + 110.88 rev efficiency CYANtex_iso1_enzyme [cytosol] -> 1.053 compartment density for om [outer membrane] + 1.053 compartment density for cell [cell]
   Genes: phoE [b0241]

992. GALTtex_iso3_enzyme concentration (µmol)
   macromolecule b1377 (P77747) [outer membrane] + 47.52 fwd efficiency GALTtex_iso3_enzyme [cytosol] + 47.52 rev efficiency GALTtex_iso3_enzyme [cytosol] -> 0.377 compartment density for om [outer membrane] + 0.377 compartment density for cell [cell]
   Genes: ompN [b1377]

993. FUM_iso3_enzyme concentration (µmol)
   2 macromolecule b4122 (P14407) [cytosol] + 36.1652 fwd efficiency FUM_iso3_enzyme [cytosol] + 36.1652 rev efficiency FUM_iso3_enzyme [cytosol] -> 1.096 compartment density for c [cytosol] + 1.096 compartment density for cell [cell]
   Genes: fumB [b4122]

994. DMSOtex_iso1_enzyme concentration (µmol)
   3 macromolecule b0241 (P02932) [outer membrane] + 110.88 rev efficiency DMSOtex_iso1_enzyme [cytosol] -> 1.053 compartment density for om [outer membrane] + 1.053 compartment density for cell [cell]
   Genes: phoE [b0241]

995. PTRCabcpp_iso3_enzyme concentration (µmol)
   50 macromolecule b1440 (P76108) [inner membrane] + macromolecule b1441 (P77795) [inner membrane] + macromolecule b1442 (P77156) [inner membrane] + macromolecule b1443 (P0AFR9) [inner membrane] + 39.6 fwd efficiency PTRCabcpp_iso3_enzyme [cytosol] -> 19.964 compartment density for im [inner membrane] + 19.964 compartment density for cell [cell]
   Genes: ydcS [b1440] and ydcT [b1441] and ydcU [b1442] and ydcV [b1443]

996. 13PPDH2_enzyme concentration (µmol)
   2 macromolecule b3011 (Q46856) [cytosol] + 21.7325 fwd efficiency 13PPDH2_enzyme [cytosol] + 21.7325 rev efficiency 13PPDH2_enzyme [cytosol] -> 0.774 compartment density for c [cytosol] + 0.774 compartment density for cell [cell]
   Genes: yqhD [b3011]

997. SLNTtex_iso4_enzyme concentration (µmol)
   3 macromolecule b2215 (P06996) [outer membrane] + 900 fwd efficiency SLNTtex_iso4_enzyme [cytosol] + 435.6 rev efficiency SLNTtex_iso4_enzyme [cytosol] -> 1.101 compartment density for om [outer membrane] + 1.101 compartment density for cell [cell]
   Genes: ompC [b2215]

998. DUTPDP_iso1_enzyme concentration (µmol)
   macromolecule b2251 (P52006) [cytosol] + 1.00865 fwd efficiency DUTPDP_iso1_enzyme [cytosol] -> 0.141 compartment density for c [cytosol] + 0.141 compartment density for cell [cell]
   Genes: nudI [b2251]

999. CYSItex_iso2_enzyme concentration (µmol)
   3 macromolecule b0929 (P02931) [outer membrane] + 586.08 fwd efficiency CYSItex_iso2_enzyme [cytosol] + 586.08 rev efficiency CYSItex_iso2_enzyme [cytosol] -> 1.086 compartment density for om [outer membrane] + 1.086 compartment density for cell [cell]
   Genes: ompF [b0929]

1000. ADK1_enzyme concentration (µmol)
   macromolecule b0474 (P69441) [cytosol] + 64.1009 fwd efficiency ADK1_enzyme [cytosol] + 57.6908 rev efficiency ADK1_enzyme [cytosol] -> 0.214 compartment density for c [cytosol] + 0.214 compartment density for cell [cell]
   Genes: adk [b0474]

1001. AMALT1_enzyme concentration (µmol)
   macromolecule b3416 (P15977) [cytosol] + 11.484 fwd efficiency AMALT1_enzyme [cytosol] -> 0.694 compartment density for c [cytosol] + 0.694 compartment density for cell [cell]
   Genes: malQ [b3416]

1002. TARTRt7pp_enzyme concentration (µmol)
   macromolecule b3063 (P39414) [inner membrane] + 15.84 fwd efficiency TARTRt7pp_enzyme [cytosol] + 15.84 rev efficiency TARTRt7pp_enzyme [cytosol] -> 0.487 compartment density for im [inner membrane] + 0.487 compartment density for cell [cell]
   Genes: ttdT [b3063]

1003. GALCTNLtex_iso4_enzyme concentration (µmol)
   3 macromolecule b2215 (P06996) [outer membrane] + 435.6 fwd efficiency GALCTNLtex_iso4_enzyme [cytosol] + 435.6 rev efficiency GALCTNLtex_iso4_enzyme [cytosol] -> 1.101 compartment density for om [outer membrane] + 1.101 compartment density for cell [cell]
   Genes: ompC [b2215]

1004. ACCOAL_iso1_enzyme concentration (µmol)
   macromolecule b0335 (P77495) [cytosol] + 2.3113 fwd efficiency ACCOAL_iso1_enzyme [cytosol] -> 0.628 compartment density for c [cytosol] + 0.628 compartment density for cell [cell]
   Genes: prpE [b0335]

1005. MLTGY4pp_iso5_enzyme concentration (µmol)
   macromolecule b2701 (P41052) [periplasm] + 8.25264 fwd efficiency MLTGY4pp_iso5_enzyme [cytosol] -> 0.361 compartment density for p [periplasm] + 0.361 compartment density for cell [cell]
   Genes: mltB [b2701]

1006. ASNTRS_enzyme concentration (µmol)
   macromolecule b0930 (P0A8M0) [cytosol] + 19.8 fwd efficiency ASNTRS_enzyme [cytosol] -> 0.466 compartment density for c [cytosol] + 0.466 compartment density for cell [cell]
   Genes: asnS [b0930]

1007. NAtex_iso3_enzyme concentration (µmol)
   macromolecule b1377 (P77747) [outer membrane] + 98.1818 fwd efficiency NAtex_iso3_enzyme [cytosol] + 47.52 rev efficiency NAtex_iso3_enzyme [cytosol] -> 0.377 compartment density for om [outer membrane] + 0.377 compartment density for cell [cell]
   Genes: ompN [b1377]

1008. G1Ptex_iso4_enzyme concentration (µmol)
   3 macromolecule b2215 (P06996) [outer membrane] + 435.6 fwd efficiency G1Ptex_iso4_enzyme [cytosol] + 435.6 rev efficiency G1Ptex_iso4_enzyme [cytosol] -> 1.101 compartment density for om [outer membrane] + 1.101 compartment density for cell [cell]
   Genes: ompC [b2215]

1009. TREH_enzyme concentration (µmol)
   macromolecule b3519 (P62601) [cytosol] + 16.0618 fwd efficiency TREH_enzyme [cytosol] -> 0.549 compartment density for c [cytosol] + 0.549 compartment density for cell [cell]
   Genes: treF [b3519]

1010. MLDCP3App_iso4_enzyme concentration (µmol)
   macromolecule b1678 (P76193) [periplasm] + 27.625 fwd efficiency MLDCP3App_iso4_enzyme [cytosol] -> 0.334 compartment density for p [periplasm] + 0.334 compartment density for cell [cell]
   Genes: ldtE [b1678]

1011. GTHOr_enzyme concentration (µmol)
   2 macromolecule b3500 (P06715) [cytosol] + 32.2198 fwd efficiency GTHOr_enzyme [cytosol] + 28.9978 rev efficiency GTHOr_enzyme [cytosol] -> 0.9 compartment density for c [cytosol] + 0.9 compartment density for cell [cell]
   Genes: gor [b3500]

1012. MLTGY3pp_iso7_enzyme concentration (µmol)
   macromolecule b2963 (P0C066) [periplasm] + 21.8117 fwd efficiency MLTGY3pp_iso7_enzyme [cytosol] -> 0.359 compartment density for p [periplasm] + 0.359 compartment density for cell [cell]
   Genes: mltC [b2963]

1013. DHPTPE_enzyme concentration (µmol)
   8 macromolecule b2303 (P0AC19) [cytosol] + 91.6186 fwd efficiency DHPTPE_enzyme [cytosol] + 91.6186 rev efficiency DHPTPE_enzyme [cytosol] -> 0.96 compartment density for c [cytosol] + 0.96 compartment density for cell [cell]
   Genes: folX [b2303]

1014. MLDCP1Bpp_iso4_enzyme concentration (µmol)
   macromolecule b1678 (P76193) [periplasm] + 27.625 fwd efficiency MLDCP1Bpp_iso4_enzyme [cytosol] -> 0.334 compartment density for p [periplasm] + 0.334 compartment density for cell [cell]
   Genes: ldtE [b1678]

1015. CYSTL_iso1_enzyme concentration (µmol)
   2 macromolecule b1622 (P23256) [cytosol] + 19.2738 fwd efficiency CYSTL_iso1_enzyme [cytosol] -> 0.78 compartment density for c [cytosol] + 0.78 compartment density for cell [cell]
   Genes: malY [b1622]

1016. PHEt2rpp_iso2_enzyme concentration (µmol)
   macromolecule b0576 (P24207) [inner membrane] + 15.84 fwd efficiency PHEt2rpp_iso2_enzyme [cytosol] + 15.84 rev efficiency PHEt2rpp_iso2_enzyme [cytosol] -> 0.458 compartment density for im [inner membrane] + 0.458 compartment density for cell [cell]
   Genes: pheP [b0576]

1017. UDCPDP_iso1_enzyme concentration (µmol)
   macromolecule b0841 (P75806) [cytosol] + 8.69616 fwd efficiency UDCPDP_iso1_enzyme [cytosol] -> 0.198 compartment density for c [cytosol] + 0.198 compartment density for cell [cell]
   Genes: ybjG [b0841]

1018. LIPAHT2ex_enzyme concentration (µmol)
   macromolecule b0622 (P37001) [extracellular space] + 8.0784 fwd efficiency LIPAHT2ex_enzyme [cytosol] -> 0.186 compartment density for cell [cell]
   Genes: pagP [b0622]

1019. ACACT1r_iso1_enzyme concentration (µmol)
   4 macromolecule b2224 (P76461) [cytosol] + 29.0822 fwd efficiency ACACT1r_iso1_enzyme [cytosol] + 29.0822 rev efficiency ACACT1r_iso1_enzyme [cytosol] -> 1.576 compartment density for c [cytosol] + 1.576 compartment density for cell [cell]
   Genes: atoB [b2224]

1020. CRNDtex_iso3_enzyme concentration (µmol)
   macromolecule b1377 (P77747) [outer membrane] + 47.52 fwd efficiency CRNDtex_iso3_enzyme [cytosol] + 47.52 rev efficiency CRNDtex_iso3_enzyme [cytosol] -> 0.377 compartment density for om [outer membrane] + 0.377 compartment density for cell [cell]
   Genes: ompN [b1377]

1021. FEENTERtex_enzyme concentration (µmol)
   macromolecule b3035 (P02930) [inner membrane] + 15.84 fwd efficiency FEENTERtex_enzyme [cytosol] -> 0.493 compartment density for im [inner membrane] + 0.493 compartment density for cell [cell]
   Genes: tolC [b3035]

1022. 4PEPTabcpp_iso2_enzyme concentration (µmol)
   50 macromolecule b2177 (P33913) [inner membrane] + macromolecule b2178 (P0AFU0) [inner membrane] + macromolecule b2179 (P33915) [inner membrane] + macromolecule b2180 (P33916) [inner membrane] + 39.6 fwd efficiency 4PEPTabcpp_iso2_enzyme [cytosol] -> 31.434 compartment density for im [inner membrane] + 31.434 compartment density for cell [cell]
   Genes: yejA [b2177] and yejB [b2178] and yejE [b2179] and yejF [b2180]

1023. ASO3tex_iso3_enzyme concentration (µmol)
   macromolecule b1377 (P77747) [outer membrane] + 47.52 rev efficiency ASO3tex_iso3_enzyme [cytosol] -> 0.377 compartment density for om [outer membrane] + 0.377 compartment density for cell [cell]
   Genes: ompN [b1377]

1024. IDONt2rpp_enzyme concentration (µmol)
   macromolecule b4265 (P39344) [inner membrane] + 15.84 fwd efficiency IDONt2rpp_enzyme [cytosol] + 15.84 rev efficiency IDONt2rpp_enzyme [cytosol] -> 0.439 compartment density for im [inner membrane] + 0.439 compartment density for cell [cell]
   Genes: idnT [b4265]

1025. ISETACtex_iso3_enzyme concentration (µmol)
   macromolecule b1377 (P77747) [outer membrane] + 47.52 fwd efficiency ISETACtex_iso3_enzyme [cytosol] + 47.52 rev efficiency ISETACtex_iso3_enzyme [cytosol] -> 0.377 compartment density for om [outer membrane] + 0.377 compartment density for cell [cell]
   Genes: ompN [b1377]

1026. URAt2pp_iso2_enzyme concentration (µmol)
   2 macromolecule b2497 (P0AGM7) [inner membrane] + 15.84 fwd efficiency URAt2pp_iso2_enzyme [cytosol] -> 0.858 compartment density for im [inner membrane] + 0.858 compartment density for cell [cell]
   Genes: uraA [b2497]

1027. ASPTRS_enzyme concentration (µmol)
   macromolecule b1866 (P21889) [cytosol] + 19.8 fwd efficiency ASPTRS_enzyme [cytosol] -> 0.59 compartment density for c [cytosol] + 0.59 compartment density for cell [cell]
   Genes: aspS [b1866]

1028. GSNt2pp_enzyme concentration (µmol)
   macromolecule b2964 (P0AFF4) [inner membrane] + 15.84 fwd efficiency GSNt2pp_enzyme [cytosol] -> 0.418 compartment density for im [inner membrane] + 0.418 compartment density for cell [cell]
   Genes: nupG [b2964]

1029. PYDXtex_iso2_enzyme concentration (µmol)
   3 macromolecule b0929 (P02931) [outer membrane] + 586.08 fwd efficiency PYDXtex_iso2_enzyme [cytosol] + 586.08 rev efficiency PYDXtex_iso2_enzyme [cytosol] -> 1.086 compartment density for om [outer membrane] + 1.086 compartment density for cell [cell]
   Genes: ompF [b0929]

1030. I2FE2SR_enzyme concentration (µmol)
   2 macromolecule b2530 (P0A6B7) [cytosol] + 0.0542144 fwd efficiency I2FE2SR_enzyme [cytosol] -> 0.808 compartment density for c [cytosol] + 0.808 compartment density for cell [cell]
   Genes: iscS [b2530]

1031. BALAt2pp_enzyme concentration (µmol)
   macromolecule b4208 (P0AAE0) [inner membrane] + 15.84 fwd efficiency BALAt2pp_enzyme [cytosol] -> 0.47 compartment density for im [inner membrane] + 0.47 compartment density for cell [cell]
   Genes: cycA [b4208]

1032. MI1PP_enzyme concentration (µmol)
   macromolecule b2533 (P0ADG4) [cytosol] + 11.9909 fwd efficiency MI1PP_enzyme [cytosol] -> 0.267 compartment density for c [cytosol] + 0.267 compartment density for cell [cell]
   Genes: suhB [b2533]

1033. HXAtex_iso4_enzyme concentration (µmol)
   3 macromolecule b2215 (P06996) [outer membrane] + 435.6 fwd efficiency HXAtex_iso4_enzyme [cytosol] + 435.6 rev efficiency HXAtex_iso4_enzyme [cytosol] -> 1.101 compartment density for om [outer membrane] + 1.101 compartment density for cell [cell]
   Genes: ompC [b2215]

1034. MDDCP5pp_iso1_enzyme concentration (µmol)
   macromolecule b0376 (P0AD70) [periplasm] + 381.221 fwd efficiency MDDCP5pp_iso1_enzyme [cytosol] -> 0.385 compartment density for p [periplasm] + 0.385 compartment density for cell [cell]
   Genes: ampH [b0376]

1035. TREHpp_enzyme concentration (µmol)
   macromolecule b1197 (P13482) [periplasm] + 40.487 fwd efficiency TREHpp_enzyme [cytosol] -> 0.565 compartment density for p [periplasm] + 0.565 compartment density for cell [cell]
   Genes: treA [b1197]

1036. NTPP6_iso1_enzyme concentration (µmol)
   macromolecule b0905 (P75838) [cytosol] + 9.64656 fwd efficiency NTPP6_iso1_enzyme [cytosol] -> 0.586 compartment density for c [cytosol] + 0.586 compartment density for cell [cell]
   Genes: ycaO [b0905]

1037. NNDPR_enzyme concentration (µmol)
   2 macromolecule b0109 (P30011) [cytosol] + 1.07793 fwd efficiency NNDPR_enzyme [cytosol] -> 0.594 compartment density for c [cytosol] + 0.594 compartment density for cell [cell]
   Genes: nadC [b0109]

1038. HYXNtpp_iso1_enzyme concentration (µmol)
   macromolecule b4064 (P0AF52) [inner membrane] + 15.84 fwd efficiency HYXNtpp_iso1_enzyme [cytosol] + 15.84 rev efficiency HYXNtpp_iso1_enzyme [cytosol] -> 0.449 compartment density for im [inner membrane] + 0.449 compartment density for cell [cell]
   Genes: ghxP [b4064]

1039. O16AUNDtpp_enzyme concentration (µmol)
   macromolecule b2037 (P37746) [inner membrane] + 15.84 fwd efficiency O16AUNDtpp_enzyme [cytosol] -> 0.415 compartment density for im [inner membrane] + 0.415 compartment density for cell [cell]
   Genes: rfbX [b2037]

1040. XYLK_iso2_enzyme concentration (µmol)
   2 macromolecule b3564 (P09099) [cytosol] + 165.37 fwd efficiency XYLK_iso2_enzyme [cytosol] -> 0.968 compartment density for c [cytosol] + 0.968 compartment density for cell [cell]
   Genes: xylB [b3564]

Subsystem: Transport